One subsystem of AGORA2 Bifidobacterium dentium JCVIHMP022, a genome-scale metabolic model of Bifidobacterium dentium JCVIHMP022, version 2.01: 24 reactions and 29 genes.

reaction | equation | compartment | EC | gene rule | PMID
Deoxyribokinase | ATP + 2-deoxy-D-ribose → 2-deoxy-D-ribose 5-phosphate(2-) + ADP + proton | cytosol | 2.7.1.15 | HMPREF9003_RS06340 or WP_003843295.1 | -
2-Deoxy-D-ribose-5-phosphate acetaldehyde-lyase | 2-deoxy-D-ribose 5-phosphate(2-) ⇌ Acetaldehyde + Glyceraldehyde 3-phosphate | cytosol | 4.1.2.4 | WP_003843013.1 | -
phosphoketolase | hydrogenphosphate + D-xylulose 5-phosphate(2-) ⇌ Acetyl phosphate + Glyceraldehyde 3-phosphate + Water | cytosol | 4.1.2.9 | - | -
Transaldolase | Glyceraldehyde 3-phosphate + Sedoheptulose 7-phosphate ⇌ D-Erythrose 4-phosphate + D-Fructose 6-phosphate | cytosol | 2.2.1.2 | 553191.3.97_41.peg | -
Sedoheptulose 1,7-bisphosphate D-glyceraldehyde-3-phosphate-lyase | Sedoheptulose 1,7-bisphosphate ⇌ Dihydroxyacetone phosphate + D-Erythrose 4-phosphate | cytosol | 4.1.2.13 | HMPREF9003_RS08095 | -
Transketolase | D-Erythrose 4-phosphate + D-xylulose 5-phosphate(2-) ⇌ D-Fructose 6-phosphate + Glyceraldehyde 3-phosphate | cytosol | 2.2.1.1 | 553191.3.98_42.peg | -
D-xylulose-5-phosphate:thiamin diphosphate glycolaldehydetransferase | proton + Thiamine diphosphate + D-xylulose 5-phosphate(2-) ⇌ alpha,beta-Dihydroxyethyl-ThDP + Glyceraldehyde 3-phosphate | cytosol | - | WP_003842458.1 | -
Transketolase | alpha-D-Ribose 5-phosphate + D-xylulose 5-phosphate(2-) ⇌ Glyceraldehyde 3-phosphate + Sedoheptulose 7-phosphate | cytosol | 2.2.1.1 | 553191.3.98_42.peg | -
beta-D-Glucose-6-phosphateNADP+ 1-oxoreductase | beta-D-glucose 6-phosphate + Nicotinamide adenine dinucleotide phosphate ⇌ 6-phospho-D-glucono-1,5-lactone + proton + Nicotinamide adenine dinucleotide phosphate - reduced | cytosol | 1.1.1.49 | 553191.3.886_46.peg or 553191.3.887_46.peg | -
6-Phosphogluconolactonase | 6-phospho-D-glucono-1,5-lactone + Water → 6-Phospho-D-gluconate + proton | cytosol | 3.1.1.31 | 553191.3.884_31.peg | -
6-phosphogluconate dehydratase | 6-Phospho-D-gluconate → 2-Dehydro-3-deoxy-D-gluconate 6-phosphate + Water | cytosol | 4.2.1.12 | - | -
2-dehydro-3-deoxy-phosphogluconate aldolase | 2-Dehydro-3-deoxy-D-gluconate 6-phosphate → Glyceraldehyde 3-phosphate + Pyruvate | cytosol | 4.1.2.14 | - | -
Phosphogluconate Dehydrogenase | 6-Phospho-D-gluconate + Nicotinamide adenine dinucleotide phosphate → Carbon dioxide + Nicotinamide adenine dinucleotide phosphate - reduced + D-ribulose 5-phosphate(2-) | cytosol | 1.1.1.351, 1.1.1.44 | 553191.3.2112_18.peg or 553191.3.883_18.peg | -
Ribulose 5-Phosphate 3-Epimerase | D-ribulose 5-phosphate(2-) ⇌ D-xylulose 5-phosphate(2-) | cytosol | 5.1.3.1 | (WP_003841089.1 or HMPREF9003_RS10215 or WP_034255675.1 or HMPREF9003_RS00685 or WP_003841245.1 or HMPREF9003_RS07220) or HMPREF9003_RS07445 | -
Ribose-5-Phosphate Isomerase | alpha-D-Ribose 5-phosphate ⇌ D-ribulose 5-phosphate(2-) | cytosol | 5.3.1.6 | - | -
glucose 6-phosphate dehydrogenase | D-Glucose 6-phosphate + Nicotinamide adenine dinucleotide phosphate → 6-phospho-D-glucono-1,5-lactone + proton + Nicotinamide adenine dinucleotide phosphate - reduced | cytosol | - | 553191.3.886_46.peg or 553191.3.887_46.peg | -
Glucose dehydrogenase (ubiquinone-8 as acceptor) | D-glucose [extracellular space] + Water [extracellular space] + Ubiquinone-8 [cytosol] → D-gluconate [extracellular space] + proton [extracellular space] + Ubiquinol-8 [cytosol] | several | - | - | -
gluconokinase | ATP + D-gluconate → 6-Phospho-D-gluconate + ADP + proton | cytosol | 2.7.1.12 | HMPREF9003_RS10370 or HMPREF9003_RS10370 | -
Phosphopentomutase | alpha-D-Ribose 1-phosphate ⇌ alpha-D-Ribose 5-phosphate | cytosol | 5.4.2.-, 5.4.2.2, 5.4.2.7 | WP_003841623.1 | -
Phosphoribosylpyrophosphate Synthetase | ATP + alpha-D-Ribose 5-phosphate ⇌ AMP + proton + 5-Phospho-alpha-D-ribose 1-diphosphate | cytosol | 2.7.6.1 | WP_003843297.1 or HMPREF9003_RS00915 or HMPREF9003_RS06345 or WP_003839946.1 | -
Ribokinase | ATP + D-ribose → ADP + proton + alpha-D-Ribose 5-phosphate | cytosol | 2.7.1.15 | HMPREF9003_RS06340 or WP_003843295.1 | -
D-Ribulokinase | ATP + D-ribulose → ADP + proton + D-ribulose 5-phosphate(2-) | cytosol | 2.7.1.47 | HMPREF9003_RS08665 or (WP_003841308.1 or HMPREF9003_RS06865) | -
L-ribulokinase (L-ribulose) | ATP + L-Ribulose → ADP + proton + L-Ribulose 5-phosphate | cytosol | 2.7.1.16 | HMPREF9003_RS08665 | -
Xylulokinase | ATP + D-xylulose → ADP + proton + D-xylulose 5-phosphate(2-) | cytosol | 2.7.1.17 | HMPREF9003_RS09415 | -

Subsystem: Pentose phosphate pathway